One subsystem of Gut microbiome atlas model msp_0305, a genome-scale metabolic model of Roseburia sp. CAG:303 (metagenomic species pangenome msp_0305): 19 reactions.
The model file names no subsystems; reactions are grouped by the subsystem or pathway that their identifiers have in BiGG, VMH, KEGG or MetaCyc, so a group may be only a fragment of its pathway.

1. Succinyl-CoA:glycine C-succinyl-transferase(decarboxylating), EC 2.3.1.29, 2.3.1.37
   CoA + L-2-Amino-acetoacetate → Acetyl-CoA + Glycine  (cytosol)

2. Glycine:2-oxoglutarate aminotransferase, EC 2.6.1.4
   2-Oxoglutarate + Glycine ⇌ L-Glutamate + Glyoxalate  (cytosol)

3. 3-Phosphoserine:2-oxoglutarate aminotransferase, EC 2.6.1.52
   2-Oxoglutarate + phosphoserine ⇌ L-Glutamate + 3-Phosphonooxypyruvate  (cytosol)

4. L-2,4-diaminobutyrate:2-oxoglutarate 4-aminotransferase, EC 2.6.1.76
   L-Glutamate + L-Aspartate4-semialdehyde ⇌ 2-Oxoglutarate + L-2,4-Diaminobutyrate  (cytosol)

5. L-2,4-diaminobutanoate carboxy-lyase, EC 4.1.1.86
   H+ + L-2,4-Diaminobutyrate → CO2 + 1,3-Propanediamine  (cytosol)

6. 3-Phospho-D-glycerate:NAD+ 2-oxidoreductase, EC 1.1.1.95
   NADH + H+ + 3-Phosphonooxypyruvate → NAD + 3-Phosphoglycerate  (cytosol)

7. 5,10-Methylenetetrahydrofolate:glycine hydroxymethyltransferase, EC 2.1.2.1
   H2O + Glycine + 5-10-Methylenetetrahydrofolate ⇌ L-Serine + Tetrahydrofolate  (cytosol)

8. L-serine ammonia-lyase, EC 4.2.1.13, 4.3.1.15, 4.3.1.17, 4.3.1.19
   L-Serine → NH3 + Pyruvate  (cytosol)

9. L-Serine hydro-lyase (adding indoleglycerol-phosphate), EC 4.2.1.20
   L-Serine + Indoleglycerol phosphate → H2O + L-Tryptophan + Glyceraldehyde3-phosphate  (cytosol)

10. CDPdiacylglycerol:L-serine 3-O-phosphatidyltransferase, EC 2.7.8.8
   L-Serine + CDP-diacylglycerol → CMP + H+ + ps_BS  (cytosol)

11. ATP:L-aspartate 4-phosphotransferase, EC 2.7.2.4
   ATP + L-Aspartate + H+ ⇌ ADP + 4-Phospho-L-aspartate  (cytosol)

12. L-Aspartate-4-semialdehyde:NADP+ oxidoreductase (phosphorylating), EC 1.2.1.11
   NADP + Phosphate + L-Aspartate4-semialdehyde ⇌ NADPH + 4-Phospho-L-aspartate  (cytosol)

13. L-O-Phosphoserine phosphohydrolase, EC 3.1.3.3
   H2O + phosphoserine → Phosphate + L-Serine + H+  (cytosol)

14. Sarcosine:oxygen oxidoreductase (demethylating), EC 1.5.3.1
   H2O + O2 + Sarcosine → H2O2 + Glycine + Formaldehyde  (cytosol)

15. L-Cystathionine Lysteine-lyase (deaminating), EC 4.4.1.1
   H2O + Cystathionine ⇌ NH3 + L-Cysteine + 2-Oxobutyrate  (cytosol)

16. L-Threonine:NAD+ oxidoreductase, EC 1.1.1.103
   NADH + H+ + L-2-Amino-acetoacetate → NAD + L-Threonine  (cytosol)

17. L-threonine ammonia-lyase, EC 4.3.1.19
   L-Threonine → NH3 + 2-Oxobutyrate  (cytosol)

18. ATP:L-homoserine O-phosphotransferase, EC 2.7.1.39
   ATP + L-Homoserine → ADP + O-Phospho-L-homoserine  (cytosol)

19. O-Phospho-L-homoserine phospho-lyase (adding water), EC 4.2.3.1, 4.2.99.2
   H2O + O-Phospho-L-homoserine → Phosphate + H+ + L-Threonine  (cytosol)

Subsystem: Glycine, serine and threonine metabolism